AGORA 1.03 Lactobacillus johnsonii DPC 6026: Reactions with no subsystem
Organism: Lactobacillus johnsonii DPC 6026
8 reactions and 13 genes.

1. ATP synthase (four protons for one ATP) (ATPS4)
   ADP [cytosol] + 4 H+ [extracellular space] + phosphate [cytosol] => ATP [cytosol] + H2O [cytosol] + 3 H+ [cytosol]
   Genes: 909954.6.peg.1282 and 909954.6.peg.1280 and 909954.6.peg.1281 and 909954.6.peg.1277 and 909954.6.peg.1278 and 909954.6.peg.1279 and 909954.6.peg.1283 and 909954.6.peg.1276

2. cytochrome oxidase bd (ubiquinol-8: 2 protons) (CYTBD)
   2 H+ [cytosol] + 0.5 O2 [cytosol] + Ubiquinol-8 [cytosol] => H2O [cytosol] + 2 H+ [extracellular space] + Ubiquinone-8 [cytosol]
   Genes: (909954.6.peg.1821 and 909954.6.peg.1822) or (909954.6.peg.1824 and 909954.6.peg.1823)

3. hydrogenase (ubiquinone-8: 2 protons) (HYD1)
   Hydrogen [cytosol] + 2 H+ [cytosol] + Ubiquinone-8 [cytosol] => 2 H+ [extracellular space] + Ubiquinol-8 [cytosol]
   Genes: 909954.6.peg.1821

4. NADH dehydrogenase (ubiquinone-8 ) (NADH5)
   H+ + NADH + Ubiquinone-8 => NAD+ + Ubiquinol-8  (cytosol)
   Genes: 909954.6.peg.954

5. NADH dehydrogenase (demethylmenaquinone-8 & 0 protons) (NADH9)
   2-Demethylmenaquinone 8 + H+ + NADH => 2-Demethylmenaquinol 8 + NAD+  (cytosol)
   Genes: 909954.6.peg.954

6. cytochrome oxidase bd (menaquinol-8: 2 protons) (CYTBD2)
   2 H+ [cytosol] + Menaquinol 8 [cytosol] + 0.5 O2 [cytosol] => H2O [cytosol] + 2 H+ [extracellular space] + Menaquinone 8 [cytosol]
   Genes: 909954.6.peg.1821 or 909954.6.peg.1822

7. NADH dehydrogenase (menaquinone-8 & 0 protons) (NADH10)
   H+ + Menaquinone 8 + NADH => Menaquinol 8 + NAD+  (cytosol)
   Genes: 909954.6.peg.954

8. biomass205
   0.0079397 10-Formyltetrahydrofolate + 0.0079397 2-Demethylmenaquinone 8 + 0.0079397 5-Methyltetrahydrofolate + 0.0079397 acyl carrier protein + 0.0018061 Peptidoglycan polymer (n subunits) + 0.0079397 Adenosylcobalamin + 0.0018061 Anteisoheptadecanoyllipoteichoic acid (n=24), linked, unsubstituted + 0.0018061 Anteisoheptadecanoyllipoteichoic acid (n=24), linked, N-acetyl-D-glucosamine + 0.0018061 Anteisoheptadecanoyllipoteichoic acid (n=24), linked, D-alanine substituted + 0.0018061 Anteisoheptadecanoyllipoteichoic acid (n=24), linked, glucose substituted + 0.26756 L-alanine + 0.0079397 S-Adenosyl-L-methionine + 0.1934 L-argininium(1+) + 0.14833 L-asparagine + 0.14833 L-aspartate(1-) + 41.2914 ATP + 0.0079397 calcium(2+) + 0.0079397 Chloride + 0.0085871 cardiolipin (tetraoctadecanoyl, n-C18:0) + 0.0085871 cardiolipin (14-methyl-hexadecanoyl, anteiso-C17) + 0.0085871 cardiolipin (15-methyl-hexadecanoyl, iso-C17) + 0.0079397 CoA + 0.0079397 Co2+ + 0.026124 CTP + 0.0079397 Cu2+ + 0.056954 L-cysteine + 0.013437 dATP + 0.013437 dCTP + 0.013437 dGTP + DNA replication + 0.013437 dTTP + 0.0079397 FAD + 0.0079397 Fe2+ + 0.0079397 Fe3+ + 0.26101 L-glutamine + 0.26101 L-glutamate(1-) + 0.40933 Glycine + 0.0018061 glycerol teichoic acid (n=45), linked, unsubstituted + 0.0018061 glycerol teichoic acid (n=45), linked, D-ala substituted + 0.0018061 glycerol teichoic acid (n=45), linked, glucose substituted + 0.0079397 Reduced glutathione + 0.042403 GTP + 37.16 H2O + 0.081948 L-histidine + 0.0018061 Isoheptadecanoyllipoteichoic acid (n=24), linked, unsubstituted + 0.0018061 Isoheptadecanoyllipoteichoic acid (n=24), linked, N-acetyl-D-glucosamine + 0.0018061 Isoheptadecanoyllipoteichoic acid (n=24), linked, D-alanine substituted + 0.0018061 Isoheptadecanoyllipoteichoic acid (n=24), linked, glucose substituted + 0.27043 L-isoleucine + 0.0079397 potassium + 0.34746 L-leucine + 0.3237 L-lysinium(1+) + 0.1135 L-methionine + 0.0079397 magnesium + 0.0079397 Mn2+ + 0.0079397 Menaquinone 8 + 0.0079397 NAD+ + 0.0079397 NADP+ + 0.0085871 phosphatidylethanolamine (dioctadecanoyl, n-C18:0) + 0.0085871 Phosphatidylethanolamine (14-methyl-hexadecanoyl, anteiso-C17) + 0.0085871 Phosphatidylethanolamine (15-methyl-hexadecanoyl, iso-C17) + 0.0085871 Phosphatidylglycerol (dioctadecanoyl, n-C18:0) + 0.0085871 Phosphatidylglycerol (14-methyl-hexadecanoyl, anteiso-C17) + 0.0085871 Phosphatidylglycerol (15-methyl-hexadecanoyl, iso-C17) + 0.17619 L-phenylalanine + 0.0079397 Protoheme + 0.16103 L-proline + Protein biosynthesis + 0.0079397 Putrescine + 0.0079397 Pyridoxal 5-phosphate + 0.0079397 Ubiquinone-8 + 0.0079397 Riboflavin + RNA transcription + 0.21675 L-serine + 0.0079397 Siroheme + 0.0079397 sulfate + 0.0079397 Spermidine + 0.0018061 Stearoyllipoteichoic acid (n=24), linked, unsubstituted + 0.0018061 Stearoyllipoteichoic acid (n=24), linked, N-acetyl-D-glucosamine + 0.0018061 Stearoyllipoteichoic acid (n=24), linked, D-alanine substituted + 0.0018061 Stearoyllipoteichoic acid (n=24), linked, glucose substituted + 0.0018061 minor teichoic acid (acetylgalactosamine glucose phosphate, n=30) + 0.0079397 5,6,7,8-Tetrahydrofolate + 0.0079397 Thiamine diphosphate + 0.18684 L-threonine + 0.054496 L-tryptophan + 0.11104 L-tyrosine + 0.0018061 Undecaprenyl diphosphate + 0.028225 UTP + 0.30772 L-valine + 0.0079397 Zinc => 0.0072242 Peptidoglycan polymer (n-1 subunits) + 41.257 ADP + 0.0079397 apoprotein + Produced biomass + 0.0079397 Cobinamide + 0.0079397 5,6-Dimethylbenzimidazole + 41.257 H+ + 41.2491 phosphate + 0.18489 Diphosphate  (cytosol)